One subsystem of 392828.3 (emmamglass/ProbioticsAndWomensHealth), a genome-scale metabolic model of Actinomadura chibensis: 7 reactions and 10 genes.
The model file names no subsystems; reactions are grouped by the subsystem or pathway that their identifiers have in BiGG, VMH, KEGG or MetaCyc, so a group may be only a fragment of its pathway.
Gene identifiers with a prefix, such as actw:F7P10_00150, appear to be sequence matches in KEGG and can belong to other species.

1. rxn07686, EC 1.3.3.6
   OPC4-CoA + FAD <-> trans-2-Enoyl-OPC4-CoA + FADH2  (cytosol)
   Genes: actw:F7P10_00150 or cdo:CDOO_09020

2. rxn07678, EC 1.3.3.6
   OPC8-CoA + FAD <-> trans-2-Enoyl-OPC8-CoA + FADH2  (cytosol)
   Genes: actw:F7P10_00150 or cdo:CDOO_09020

3. rxn07682, EC 1.3.3.6
   OPC6-CoA + FAD <-> trans-2-Enoyl-OPC6-CoA + FADH2  (cytosol)
   Genes: actw:F7P10_00150 or cdo:CDOO_09020

4. rxn07689, EC 2.3.1.16
   (+)-7-Isojasmonic acid CoA + Acetyl-CoA <-> 3-Oxo-OPC4-CoA + CoA  (cytosol)
   Genes: cef:CE0673 or afo:Afer_0085 or shy:SHJG_1758 or actw:F7P10_05685 or mmar:MODMU_5262 or actw:F7P10_04260 or fre:Franean1_4557

5. rxn07681, EC 2.3.1.16
   OPC6-CoA + Acetyl-CoA <-> 3-Oxo-OPC8-CoA + CoA  (cytosol)
   Genes: cef:CE0673 or afo:Afer_0085 or shy:SHJG_1758 or actw:F7P10_05685 or mmar:MODMU_5262 or actw:F7P10_04260 or fre:Franean1_4557

6. rxn07685, EC 2.3.1.16
   OPC4-CoA + Acetyl-CoA <-> 3-Oxo-OPC6-CoA + CoA  (cytosol)
   Genes: cef:CE0673 or afo:Afer_0085 or shy:SHJG_1758 or actw:F7P10_05685 or mmar:MODMU_5262 or actw:F7P10_04260 or fre:Franean1_4557

7. Allene-Oxide Cyclase, EC 5.3.99.6
   12,13(S)-EOT -> 12-OPDA  (cytosol)
   Genes: noh:G5V57_08140

Genes: actw:F7P10_00150, cdo:CDOO_09020, cef:CE0673, afo:Afer_0085, shy:SHJG_1758, actw:F7P10_05685, mmar:MODMU_5262, actw:F7P10_04260, fre:Franean1_4557, noh:G5V57_08140

Subsystem: alpha-Linolenic acid metabolism